Starch and sucrose metabolism in Pseudomonas putida KT2440
Subsystem of manoli_sucrose (SBGlab/PROMICON), a genome-scale metabolic model of Pseudomonas putida KT2440. It holds 6 reactions and 4 genes.
The model file names no subsystems; reactions are grouped by the subsystem or pathway that their identifiers have in BiGG, VMH, KEGG or MetaCyc, so a group may be only a fragment of its pathway.

1. maltosyltransferase 4 units specific
   2 Maltose 1 phosphate -> 2 Phosphate + glycogen 4 units linear glucan  (cytosol)
   Genes: PP_4060

2. 1 4 alpha glucan branching enzyme glyg4n bglyg4n
   glycogen 4 units linear glucan -> branching glycogen 4 units  (cytosol)
   Genes: PP_4058

3. glycogen phosphorylase 4 units
   4 Phosphate + branching glycogen 4 units -> 4 D Glucose 1 phosphate  (cytosol)
   Genes: PP_5041

4. glycogen debranching enzyme bglyg4n glyg4n
   branching glycogen 4 units -> glycogen 4 units linear glucan  (cytosol)
   Genes: PP_4055

5. glycogen phosphorylase 4 units
   4 Phosphate + glycogen 4 units linear glucan -> 4 D Glucose 1 phosphate  (cytosol)
   Genes: PP_5041

6. isoamylase
   H2O + branching glycogen 4 units -> Maltotetraose  (cytosol)
   Genes: PP_4055